Fatty acid biosynthesis in Salmonella enterica subsp enterica serovar Agona str 70 E 05
Subsystem of AGORA2 Salmonella enterica subsp enterica serovar Agona str 70 E 05, a genome-scale metabolic model of Salmonella enterica subsp enterica serovar Agona str 70 E 05, version 2.01. It holds 3 reactions and 2 genes.

1. 3-Hydroxy-OPC4-CoA :NAD+ Oxidoreductase
   3-Hydroxy-OPC4-CoA + NAD+ ⇌ 3-Oxo-OPC4-CoA + H+ + NADH  (cytosol)
   Genes: SA70_RS00555 or SA70_RS23150

2. 3-Hydroxy-OPC6-CoA:NAD+ Oxidoreductase
   3-Hydroxy-OPC6-CoA + NAD+ ⇌ 3-Oxo-OPC6-CoA + H+ + NADH  (cytosol)
   Genes: SA70_RS00555 or SA70_RS23150

3. 3-Hydroxy-OPC8-CoA:NAD+ Oxidoreductase
   3-Hydroxy-OPC8-CoA + NAD+ ⇌ 3-Oxo-OPC8-CoA + H+ + NADH  (cytosol)
   Genes: SA70_RS00555 or SA70_RS23150

Genes: SA70_RS00555, SA70_RS23150